One subsystem of m9-EX_glc__D_e10.0-EX_o2_e0.0Context_Model (extrevaro/e-merlin), a genome-scale metabolic model of Escherichia coli str. K-12 substr. MG1655: 5 reactions and 9 genes.
The model file names no subsystems; reactions are grouped by the subsystem or pathway that their identifiers have in BiGG, VMH, KEGG or MetaCyc, so a group may be only a fragment of its pathway.

- L-Glutamine + H2O -> L-Glutamate + Ammonium in the periplasm. Glutaminase (EC 1.4.1.13, 1.4.7.1, 3.5.1.2), encoded by ansB.
- ATP C10H12N5O13P3 + L-Glutamate + Ammonium -> ADP C10H12N5O10P2 + L-Glutamine + H+ + Phosphate in the cytosol. Glutamine synthetase (EC 6.3.1.2), encoded by puuA or glnA.
- L-Glutamine + H2O -> L-Glutamate + Ammonium in the cytosol. Glutaminase (EC 1.4.1.13, 1.4.7.1, 3.5.1.2), encoded by glsA or glsB or pabB.
- L-Glutamate + H+ -> 4-Aminobutanoate + CO2 in the cytosol. Glutamate Decarboxylase (EC 4.1.1.15), encoded by gadB or gadA.
- L-Glutamate + H2O + NADP+ <-> 2-Oxoglutarate + H+ + NADPH + Ammonium in the cytosol. Glutamate dehydrogenase (NADP) (EC 1.4.1.13, 1.4.1.3, 1.4.1.4), encoded by gdhA.

Subsystem: Glutamate metabolism